Glycerophospholipid metabolism in Ruminococcus bromii
Subsystem of 40518.13 (emmamglass/ProbioticsAndWomensHealth), a genome-scale metabolic model of Ruminococcus bromii. It holds 14 reactions and 9 genes.
The model file names no subsystems; reactions are grouped by the subsystem or pathway that their identifiers have in BiGG, VMH, KEGG or MetaCyc, so a group may be only a fragment of its pathway.
Gene identifiers with a prefix, such as lwl:FHG68_12300, appear to be sequence matches in KEGG and can belong to other species.

1. Phsophatidyl-L-serine carboxy-lyase, EC 4.1.1.65
   ps_BS + H+ ⇌ Phosphatidylethanolamine + CO2  (cytosol)
   Genes: lwl:FHG68_12300

2. Phosphatidylethanolamine phosphatidohydrolase, EC 3.1.4.4
   H2O + Phosphatidylethanolamine ⇌ H+ + Aminoethanol + 1,2-diacyl-sn-glycerol 3-phosphate  (cytosol)
   Genes: fsi:Flexsi_0525

3. CTP:phosphatidate cytidyltransferase, EC 2.7.7.41
   CTP + 1,2-diacyl-sn-glycerol 3-phosphate ⇌ PPi + CDP-diacylglycerol  (cytosol)
   Genes: ruj:E5Z56_11195

4. Cdp-Diacylglycerol:Phosphatidylglycerol 3-Phosphatidyltransferase, EC 2.7.8.-
   CDP-diacylglycerol + Phosphatidylglycerol ⇌ Cardiolipin + CMP + H+  (cytosol)
   Genes: ruj:E5Z56_01175

5. CDPdiacylglycerol:sn-glycerol-3-phosphate 3-phosphatidyltransferase, EC 2.7.8.5
   Glycerol-3-phosphate + CDP-diacylglycerol ⇌ Phosphatidylglycerophosphate + CMP + H+  (cytosol)
   Genes: ruj:E5Z56_03470

6. Phosphatidylglycerophosphate phosphohydrolase, EC 3.1.3.27
   H2O + Phosphatidylglycerophosphate ⇌ Phosphate + Phosphatidylglycerol  (cytosol)
   Genes: spm:spyM18_1902 or erh:ERH_1563

7. Phosphatidylcholine phosphatidohydrolase, EC 3.1.4.4
   Lecithin + H2O ⇌ Choline + H+ + 1,2-diacyl-sn-glycerol 3-phosphate  (cytosol)
   Genes: fsi:Flexsi_0525

8. L-2-Lysophosphatidylethanolamine aldehydohydrolase, EC 3.1.1.5
   L-1-Lysophosphatidylethanolamine + H2O ⇌ Glycerophosphoethanolamine + Carboxylic acid + H+  (cytosol)
   Genes: aym:YM304_37040

9. 1-Acyl-sn-glycero-3-phosphoethanolamine aldehydohydrolase, EC 3.1.1.5
   L-2-Lysophosphatidylethanolamine + H2O ⇌ Carboxylic acid + H+ + Glycerophosphoethanolamine  (cytosol)
   Genes: aym:YM304_37040

10. 2-Lysophosphatidylcholine Acylhydrolase, EC 3.1.1.5
   2-Lysolecithin + H2O ⇌ Carboxylic acid + H+ + Glycerophosphocholine  (cytosol)
   Genes: aym:YM304_37040

11. 2-Acyl-sn-glycero-3-phosphocholine acylhydrolase, EC 3.1.1.5
   3-Lysolecithin + H2O ⇌ Glycerophosphocholine + Fatty acid + H+  (cytosol)
   Genes: aym:YM304_37040

12. 1.1.1.8-RXN, EC 1.1.1.94
   NAD + Glycerol-3-phosphate ⇌ NADH + H+ + Glycerone-phosphate  (cytosol)
   Genes: ruj:E5Z56_09300

13. Glycerol-3-Phosphate Dehydrogenase (Nad(P)+)-(Nadp), EC 1.1.1.94
   NADP + Glycerol-3-phosphate ⇌ NADPH + H+ + Glycerone-phosphate  (cytosol)
   Genes: ruj:E5Z56_09300

14. CTP:sn-glycerol-3-phosphate cytidylyltransferase, EC 2.7.7.39
   CTP + Glycerol-3-phosphate ⇌ CDPglycerol + PPi  (cytosol)